iEcun (maureencarey/paradigm): Nucleotide Salvage Pathway
Organism: an organism or community that the file does not name
45 reactions and 5 genes.
The model file names no subsystems; reactions are grouped by the subsystem or pathway that their identifiers have in BiGG, VMH, KEGG or MetaCyc, so a group may be only a fragment of its pathway.

- Adenosine + ATP -> ADP + AMP + H+ in the cytoplasm. Adenosine kinase (EC 2.7.1.74, 2.7.1.20), no gene assigned.
- ATP + Deoxyuridine -> ADP + DUMP + H+ in the cytoplasm. Deoxyuridine kinase (ATP:Deoxyuridine) (EC 2.7.1.145, 2.7.1.21), no gene assigned.
- ATP + DUMP -> ADP + DUDP in the cytoplasm. Uridylate kinase (dUMP) (EC 2.7.4.13, 2.7.4.9, 2.7.4.4), no gene assigned.
- ATP + DUDP -> ADP + DUTP in the cytoplasm. Nucleoside-diphosphate kinase (ATP:dUDP) (EC 2.7.4.6), no gene assigned.
- DUTP + H2O -> DUMP + H+ + Diphosphate in the cytoplasm. DUTP diphosphatase (EC 3.6.1.-, 3.6.1.9, 3.6.1.23), no gene assigned.
- DUMP + 5,10-Methylenetetrahydrofolate -> 7,8-Dihydrofolate + DTMP in the cytoplasm. Thymidylate synthase (EC 2.1.1.45), no gene assigned.
- ATP + DTMP -> ADP + DTDP in the cytoplasm. DTMP kinase (EC 2.7.4.13, 2.7.4.9, 2.7.4.12), no gene assigned.
- ATP + DTDP -> ADP + DTTP in the cytoplasm. Nucleoside-diphosphate kinase (ATP:dTDP) (EC 2.7.4.6), no gene assigned.
- DTTP + H2O -> DTMP + H+ + Diphosphate in the cytoplasm. Nucleoside triphosphate pyrophosphorylase (dttp) (EC 3.6.1.19, 3.6.1.9), encoded by M970_041130 or M970_050850.
- ADP + Glutaredoxin (reduced) -> DADP + Glutaredoxin (oxidized) + H2O in the cytoplasm. Ribonucleoside-diphosphate reductase (ADP) (glutaredoxin), no gene assigned.
- ATP + DADP -> ADP + DATP in the cytoplasm. Nucleoside-diphosphate kinase (ATP:dADP) (EC 2.7.4.6), no gene assigned.
- GDP + Glutaredoxin (reduced) -> DGDP + Glutaredoxin (oxidized) + H2O in the cytoplasm. Ribonucleoside-diphosphate reductase (GDP) (glutaredoxin), no gene assigned.
- ATP + DGDP -> ADP + DGTP in the cytoplasm. Nucleoside-diphosphate kinase (ATP:dGDP) (EC 2.7.4.6), no gene assigned.
- DGTP + H2O -> Deoxyguanosine + Inorganic triphosphate in the cytoplasm. Nucleoside triphosphate tripolyhydrolase (EC 3.1.5.1), no gene assigned.
- Deoxyguanosine + Phosphate <-> 2-Deoxy-D-ribose 1-phosphate + Guanine in the cytoplasm. Purine-nucleoside phosphorylase (Deoxyguanosine) (EC 2.4.2.4, 2.4.2.1), no gene assigned.
- Guanine + H2O + H+ -> Ammonium + Xanthine in the cytoplasm. Guanine deaminase (EC 3.5.4.3), no gene assigned.
- Phosphate + Xanthosine <-> Alpha-D-Ribose 1-phosphate + Xanthine in the cytoplasm. Purine-nucleoside phosphorylase (Xanthosine) (EC 2.4.2.1, 2.4.2.-), no gene assigned.
- H2O + NAD+ + Xanthine -> H+ + NADH + Urate in the cytoplasm. Xanthine dehydrogenase (EC 1.17.1.4), no gene assigned.
- Glutaredoxin (reduced) + UDP -> DUDP + Glutaredoxin (oxidized) + H2O in the cytoplasm. Ribonucleoside-diphosphate reductase (UDP) (glutaredoxin), no gene assigned.
- ATP + DAMP -> ADP + DADP in the cytoplasm. Deoxyadenylate kinase (EC 2.7.4.13, 2.7.4.11, 2.7.4.3), no gene assigned.
- ATP + Thymidine -> ADP + DTMP + H+ in the cytoplasm. Thymidine kinase (ATP:thymidine) (EC 2.7.1.145, 2.7.1.21), no gene assigned.
- ATP + UMP -> ADP + UDP in the cytoplasm. UMP kinase (EC 2.7.4.4, 2.7.4.22, 2.7.4.14), no gene assigned.
- AMP + GTP -> ADP + GDP in the cytoplasm. Adentylate kinase (GTP) (EC 2.7.4.10, 2.7.4.4), no gene assigned.
- 2 ATP + H+ -> P1,P4-Bis(5'-adenosyl) tetraphosphate + Diphosphate in the cytoplasm. Ap4A synthetase (EC 2.7.7), no gene assigned.
- Cytosine + H2O + H+ -> Ammonium + Uracil in the cytoplasm. Cytosine deaminase (EC 3.5.4.1), no gene assigned.
- ATP + DGMP -> ADP + DGDP in the cytoplasm. Deoxyguanylate kinase (dGMP:ATP) (EC 2.7.4.13, 2.7.4.8, 2.7.4.12), no gene assigned.
- H+ + Malonate semialdehyde + NADPH -> 3-Hydroxypropanoate + NADP+ in the cytoplasm. Malonic semialdehyde reductase (EC 1.1.1.-, 1.1.1.298), no gene assigned.
- ATP + GDP -> ADP + GTP in the cytoplasm. Nucleoside-diphosphate kinase (ATP:GDP) (EC 2.7.4.6), no gene assigned.
- ATP + UDP -> ADP + UTP in the cytoplasm. Nucleoside-diphosphate kinase (ATP:UDP) (EC 2.7.4.6), no gene assigned.
- GDP + Reduced thioredoxin -> DGDP + H2O + Oxidized thioredoxin in the cytoplasm. Ribonucleoside-diphosphate reductase (GDP) (EC 1.17.4.1), no gene assigned.
- AMP + ATP -> 2 ADP in the cytoplasm. Adenylate kinase (EC 2.7.4.3), no gene assigned.
- AMP + ITP -> ADP + IDP in the cytoplasm. Adentylate kinase (ITP), no gene assigned.
- ATP + CMP -> ADP + CDP in the cytoplasm. Cytidylate kinase (CMP) (EC 2.7.4.25, 2.7.4.14), no gene assigned.
- ATP + CDP -> ADP + CTP in the cytoplasm. Nucleoside-diphosphate kinase (ATP:CDP) (EC 2.7.4.6), no gene assigned.
- CDP + Reduced thioredoxin -> DCDP + H2O + Oxidized thioredoxin in the cytoplasm. Ribonucleoside-diphosphate reductase (CDP) (EC 1.17.4.1), no gene assigned.
- ATP + DCDP -> ADP + DCTP in the cytoplasm. Nucleoside-diphosphate kinase (ATP:dCDP) (EC 2.7.4.6), no gene assigned.
- CDP + Glutaredoxin (reduced) -> DCDP + Glutaredoxin (oxidized) + H2O in the cytoplasm. Ribonucleoside-diphosphate reductase (CDP) (glutaredoxin), no gene assigned.
- ATP + DCMP -> ADP + DCDP in the cytoplasm. Cytidylate kinase (dCMP) (EC 2.7.4.13, 2.7.4.25, 2.7.4.14), no gene assigned.
- 5,6-dihydrouracil + NAD+ -> H+ + NADH + Uracil in the cytoplasm. Dihydrouracil dehydrogenase (NAD) (EC 1.3.1.1), no gene assigned.
- ADP + Reduced thioredoxin -> DADP + H2O + Oxidized thioredoxin in the cytoplasm. Ribonucleoside-diphosphate reductase (ADP) (EC 1.17.4.1), no gene assigned.
- Reduced thioredoxin + UDP -> DUDP + H2O + Oxidized thioredoxin in the cytoplasm. Ribonucleoside-diphosphate reductase (UDP) (EC 1.17.4.1), no gene assigned.
- GTP -> 3',5'-Cyclic GMP + Diphosphate in the cytoplasm. Guanylate cyclase (EC 4.6.1.1, 4.6.1.2), encoded by M970_090480 or M970_111150.
- 3',5'-Cyclic GMP + H2O -> GMP + H+ in the cytoplasm. 3',5'-cyclic-nucleotide phosphodiesterase (EC 3.1.4.17, 3.1.4.35), encoded by M970_030020.
- ATP + GMP -> ADP + GDP in the cytoplasm. Guanylate kinase (GMP:ATP) (EC 2.7.4.8), no gene assigned.
- H2O + Xanthosine 5'-phosphate -> Phosphate + Xanthosine in the cytoplasm. 5'-nucleotidase (XMP) (EC 3.1.3.5), no gene assigned.

Genes: M970_030020, M970_041130, M970_050850, M970_090480, M970_111150